One subsystem of blankName (saracardoso/Metabolic_Models), a genome-scale metabolic model of Homo sapiens: 62 reactions and 22 genes.

1. MAR00709, EC 3.1.2.2, 3.1.2.22
   H2O + palmitoyl-CoA -> CoA + H+ + palmitate  (peroxisome)
   Genes: ACOT7 or ACOT2 or PPT1 or BAAT or ACOT4 or ACOT1 or ACOT6 or PPT2 or EGFL8
   Evidence: PMID 10092594, 6151837 Closed in the default model.

2. MAR02172, EC 3.1.2.14, 3.1.2.21
   dodecanoyl-[ACP] + H2O -> [ACP] + H+ + lauric acid  (cytosol)
   Genes: OLAH or FASN Closed in the default model.

3. MAR02150, EC 2.3.1.85
   [ACP] + acetyl-CoA -> acetyl-[ACP] + CoA  (cytosol)
   Genes: FASN
   Evidence: PMID 11750882, 4452359, 6137188, 7567999, 7834997, 8962082

4. MAR02151, EC 2.3.1.85, 2.3.1.39
   [ACP] + malonyl-CoA -> CoA + malonyl-[ACP]  (cytosol)
   Genes: MCAT or FASN
   Evidence: PMID 11750882, 12882974, 4452359, 6137188, 7567999, 7834997, 8962082

5. 3-Oxoacyl-Acp Synthase, Mitochondrial Polyunsaturated Fatty Acid Biosynthesis, EC 2.3.1.85
   H+ + hexadecanoyl-[ACP] + malonyl-[ACP] -> [ACP] + CO2 + 3-Oxostearoyl-ACP  (cytosol)
   Genes: OXSM
   Evidence: PMID 11750882, 4452359, 6137188, 7567999, 7834997, 8962082

6. Fatty Acid Synthase Polyunsaturated Fatty Acid Biosynthesis, EC 2.3.1.85
   H+ + NADPH + 3-Oxostearoyl-ACP -> NADP+ + 3-Hydroxystearoyl-ACP  (cytosol)
   Genes: FASN
   Evidence: PMID 11750882, 4452359, 6137188, 7567999, 7834997, 8962082

7. Fatty Acid Synthase Polyunsaturated Fatty Acid Biosynthesis, EC 2.3.1.85
   3-Hydroxystearoyl-ACP -> H2O + (2E)-Octadecenoyl-ACP  (cytosol)
   Genes: FASN
   Evidence: PMID 7567999

8. Fatty Acid Synthase Polyunsaturated Fatty Acid Biosynthesis, EC 2.3.1.85
   H+ + NADPH + (2E)-Octadecenoyl-ACP -> NADP+ + Stearoyl-ACP  (cytosol)
   Genes: FASN
   Evidence: PMID 7567999

9. Oleoyl-Acp Hydrolase, EC 2.3.1.85
   H2O + Stearoyl-ACP -> [ACP] + H+ + stearate  (cytosol)
   Genes: OLAH
   Evidence: PMID 7567999

10. MAR02177, EC 3.1.2.14, 2.3.1.85
   H2O + tetradecanoyl-[ACP] -> [ACP] + H+ + myristic acid  (cytosol)
   Genes: OLAH or FASN Closed in the default model.

11. MAR02182, EC 3.1.2.14, 2.3.1.85
   H2O + hexadecanoyl-[ACP] -> [ACP] + H+ + palmitate  (cytosol)
   Genes: OLAH or FASN
   Evidence: PMID 7567999 Closed in the default model.

12. Fas180, EC 2.7.1.91
   3 H+ + malonyl-CoA + 2 NADPH + palmitate -> CO2 + CoA + H2O + 2 NADP+ + stearate  (cytosol)
   Evidence: PMID 22041191 Closed in the default model.

13. MAR02248, EC 3.1.2.14, 2.3.1.85
   H2O + tridecanoyl-[ACP] -> [ACP] + H+ + tridecylic acid  (cytosol)
   Genes: OLAH or FASN Closed in the default model.

14. MAR02253, EC 3.1.2.14, 2.3.1.85
   H2O + pentadecanoyl-[ACP] -> [ACP] + H+ + pentadecylic acid  (cytosol)
   Genes: OLAH or FASN Closed in the default model.

15. MAR02258, EC 3.1.2.14, 2.3.1.85
   H2O + heptadecanoyl-[ACP] -> [ACP] + H+ + margaric acid  (cytosol)
   Genes: OLAH or FASN

16. Fatty Acyl Coenzyme A Desaturase (N-C18:2CoA -> N-C18:3CoA), EC 1.14.19.1
   H+ + linolenoyl-CoA + NADH + O2 -> (6Z,9Z,12Z,15Z)-octadecatetraenoyl-CoA + 2 H2O + NAD+  (cytosol)
   Genes: FADS2 Closed in the default model.

17. Fatty-Acyl Coenzyme A Elongation (N-C20:4CoA), EC 2.3.1.86
   (6Z,9Z,12Z,15Z)-octadecatetraenoyl-CoA + 5 H+ + malonyl-CoA + 4 NADPH + O2 -> (8Z,11Z,14Z,17Z)-eicosatetraenoyl-CoA + CO2 + CoA + 3 H2O + 4 NADP+  (cytosol)
   Genes: ELOVL5 or ELOVL4 or ELOVL6 or ELOVL2
   Evidence: PMID 11138005, 15189125 Closed in the default model.

18. Fatty Acyl Coenzyme A Desaturase (N-C20:4CoA -> N-C20:5CoA), EC 1.14.19.1
   (8Z,11Z,14Z,17Z)-eicosatetraenoyl-CoA + H+ + NADH + O2 -> (5Z,8Z,11Z,14Z,17Z)-eicosapentaenoyl-CoA + 2 H2O + NAD+  (cytosol)
   Genes: FADS1

19. Fatty-Acyl Coenzyme A Elongation (N-C20:5CoA), EC 2.3.1.86
   (5Z,8Z,11Z,14Z,17Z)-eicosapentaenoyl-CoA + 5 H+ + malonyl-CoA + 4 NADPH + O2 -> (7Z,10Z,13Z,16Z,19Z)-docosapentaenoyl-CoA + CO2 + CoA + 3 H2O + 4 NADP+  (cytosol)
   Genes: ELOVL5 or ELOVL4 or ELOVL6 or ELOVL2
   Evidence: PMID 11138005, 15189125 Closed in the default model.

20. Fatty Acyl Coenzyme A Desaturase (N-C18:2CoA -> N-C18:3CoA), EC 1.14.99.25
   H+ + linoleoyl-CoA + NADH + O2 -> gamma-linolenoyl-CoA + 2 H2O + NAD+  (cytosol)
   Genes: FADS2 or FADS1

21. Fatty-Acyl Coenzyme A Elongation (N-C18:3CoA), EC 2.3.1.86
   gamma-linolenoyl-CoA + 5 H+ + malonyl-CoA + 4 NADPH + O2 -> CO2 + CoA + dihomo-gamma-linolenoyl-CoA + 3 H2O + 4 NADP+  (cytosol)
   Genes: ELOVL5 or ELOVL4 or ELOVL6 or ELOVL2
   Evidence: PMID 11138005, 15189125 Closed in the default model.

22. Fatty Acyl Coenzyme A Desaturase (N-C20:3CoA -> N-C20:4CoA), EC 1.14.19.1
   dihomo-gamma-linolenoyl-CoA + H+ + NADH + O2 -> arachidonyl-CoA + 2 H2O + NAD+  (cytosol)
   Genes: FADS1

23. Fatty-Acyl Coenzyme A Elongation (N-C20:4CoA), EC 2.3.1.86
   arachidonyl-CoA + 5 H+ + malonyl-CoA + 4 NADPH + O2 -> (7Z,10Z,13Z,16Z)-docosatetraenoyl-CoA + CO2 + CoA + 3 H2O + 4 NADP+  (cytosol)
   Genes: ELOVL5 or ELOVL4 or ELOVL6 or ELOVL2
   Evidence: PMID 11138005, 15189125 Closed in the default model.

24. Fatty Acyl Coenzyme A Desaturase (N-C22:4CoA -> N-C22:5CoA), EC 1.14.19.1
   H+ + NADH + O2 + (7Z,10Z,13Z,16Z)-docosatetraenoyl-CoA -> (4Z,7Z,10Z,13Z,16Z)-docosapentaenoyl-CoA + 2 H2O + NAD+  (peroxisome) Closed in the default model.

25. Fatty Acyl Coenzyme A Desaturase (N-C22:5CoA -> N-C22:6CoA), EC 1.14.19.1
   H+ + NADH + O2 + (7Z,10Z,13Z,16Z,19Z)-docosapentaenoyl-CoA -> (4Z,7Z,10Z,13Z,16Z,19Z)-docosahexaenoyl-CoA + 2 H2O + NAD+  (peroxisome)

26. Fatty Acyl Coenzyme A Synthase (N-C8:0CoA), Lumped Reaction, EC 2.3.1.86
   acetyl-CoA + 9 H+ + 3 malonyl-CoA + 6 NADPH -> 3 CO2 + 3 CoA + 3 H2O + 6 NADP+ + octanoyl-CoA  (cytosol)
   Genes: FASN
   Evidence: PMID 11756679, 15507492, 2669958

27. Fatty Acyl Coenzyme A Synthase (N-C10:0CoA), EC 2.3.1.86
   3 H+ + malonyl-CoA + 2 NADPH + octanoyl-CoA -> CO2 + CoA + decanoyl-CoA + H2O + 2 NADP+  (cytosol)
   Evidence: PMID 11756679, 15507492, 2669958 Closed in the default model.

28. Fatty-Acyl Coenzyme A Synthase (N-C12:0CoA), EC 2.3.1.86
   decanoyl-CoA + 3 H+ + malonyl-CoA + 2 NADPH -> CO2 + CoA + H2O + lauroyl-CoA + 2 NADP+  (cytosol)
   Evidence: PMID 11756679, 15507492 Closed in the default model.

29. Fatty-Acyl Coenzyme A Synthase (N-C14:0CoA), EC 2.3.1.86
   3 H+ + lauroyl-CoA + malonyl-CoA + 2 NADPH -> CO2 + CoA + H2O + myristoyl-CoA + 2 NADP+  (cytosol)
   Evidence: PMID 11756679, 15507492, 2669958 Closed in the default model.

30. Fatty-Acyl Coenzyme A Synthase (N-C16:0CoA), EC 2.3.1.86
   3 H+ + malonyl-CoA + myristoyl-CoA + 2 NADPH -> CO2 + CoA + H2O + 2 NADP+ + palmitoyl-CoA  (cytosol)
   Evidence: PMID 11756679, 15507492, 2669958 Closed in the default model.

31. Palmitoyl Coenzyme A Desaturase (N-C16:0CoA -> N-C16:1CoA), EC 1.14.19.1
   H+ + NADH + O2 + palmitoyl-CoA -> 2 H2O + NAD+ + palmitoleoyl-CoA  (cytosol)
   Genes: SCD
   Evidence: PMID 14967823

32. RE3241C, EC 2.3.1.16
   H+ + malonyl-CoA + palmitoleoyl-CoA -> CO2 + CoA + 3-Oxo-Cis-9-Octadecenoyl Coenzyme A  (cytosol)
   Genes: ELOVL5 or ELOVL4 or ELOVL6 or ELOVL2
   Evidence: PMID 10970790 Closed in the default model.

33. RE3242C, EC 2.3.1.16
   H+ + NADPH + 3-Oxo-Cis-9-Octadecenoyl Coenzyme A -> NADP+ + 3(S)-Hydroxy-Cis-9-Octadecenoyl Coenzyme A  (cytosol)
   Evidence: PMID 10970790 Closed in the default model.

34. RE3243C, EC 4.2.1.17
   3(S)-Hydroxy-Cis-9-Octadecenoyl Coenzyme A -> H2O + Trans,Cis-2,9-Octadecadienoyl Coenzyme A  (cytosol)
   Evidence: PMID 10970790, 11567032, 2114179 Closed in the default model.

35. RE3244C, EC 5.1.99.4
   H+ + NADPH + Trans,Cis-2,9-Octadecadienoyl Coenzyme A -> NADP+ + oleoyl-CoA  (cytosol)
   Evidence: PMID 10970790 Closed in the default model.

36. Fatty Acyl Coenzyme A Desaturase (N-C18:1CoA -> N-C18:2CoA), EC 1.14.99.25
   H+ + NADH + O2 + oleoyl-CoA -> (6Z,9Z)-octadecadienoyl-CoA + 2 H2O + NAD+  (cytosol)
   Genes: FADS2 Closed in the default model.

37. Fatty-Acyl Coenzyme A Synthase (N-C18:0CoA), EC 2.3.1.86
   3 H+ + malonyl-CoA + 2 NADPH + palmitoyl-CoA -> CO2 + CoA + H2O + 2 NADP+ + stearoyl-CoA  (cytosol)
   Evidence: PMID 11756679, 15507492, 2669958 Closed in the default model.

38. Stearoyl Coenzyme A Desaturase (N-C18:0CoA -> N-C18:1CoA), EC 1.14.19.1
   H+ + NADH + O2 + stearoyl-CoA -> 2 H2O + NAD+ + oleoyl-CoA  (cytosol)
   Genes: SCD
   Evidence: PMID 14967823

39. Stearoyl Coenzyme A Desaturase (N-C18:0CoA -> N-C18:1CoA), EC 1.14.19.1
   H+ + NADH + O2 + stearoyl-CoA -> 2 H2O + NAD+ + 11-Octadecenoyl Coenzyme A  (cytosol)
   Genes: SCD
   Evidence: PMID 14967823

40. Fatty Acyl Coenzyme A Desaturase (N-C18:1CoA -> N-C18:2CoA), EC 1.14.19.1
   H+ + NADH + O2 + 11-Octadecenoyl Coenzyme A -> (6Z,9Z)-octadecadienoyl-CoA + 2 H2O + NAD+  (cytosol)
   Genes: FADS2 Closed in the default model.

41. Stearoyl Coenzyme A Desaturase (N-C18:0CoA -> N-C18:1CoA), EC 1.14.19.1
   H+ + NADH + O2 + stearoyl-CoA -> (2E)-octadecenoyl-CoA + 2 H2O + NAD+  (cytosol)
   Genes: SCD
   Evidence: PMID 14967823

42. Fatty Acyl Coenzyme A Desaturase (N-C18:1CoA -> N-C18:2CoA), EC 1.14.99.25
   (2E)-octadecenoyl-CoA + H+ + NADH + O2 -> (6Z,9Z)-octadecadienoyl-CoA + 2 H2O + NAD+  (cytosol)
   Genes: FADS2 Closed in the default model.

43. Desaturation of Myristic Acid to 9-Tetradecenoic Acid, EC 1.14.19.1
   H+ + myristoyl-CoA + NADH + O2 -> 2 H2O + NAD+ + Tetradecenoyl Coenzyme A (N-C14:1)  (cytosol)
   Genes: FADS2 Closed in the default model.

44. B-Ketoacyl Synthetase (Palmitate, N-C16:0), EC 2.3.1.85
   acetyl-CoA + 20 H+ + 7 malonyl-CoA + 14 NADPH -> 7 CO2 + 8 CoA + 6 H2O + 14 NADP+ + palmitate  (cytosol)
   Evidence: PMID 11756679, 15507492, 2669958 Closed in the default model.

45. (3R)-3-Hydroxytetradecanoyl-[Acyl-Carrier-Protein]:NADP+ Oxidoreductase Fatty Acid Biosynthesis, EC 2.3.1.85
   HMA + NADP+ -> 3-oxotetradecanoyl-[ACP] + H+ + NADPH  (cytosol)
   Genes: FASN
   Evidence: PMID 11750882, 4452359, 6137188, 7567999, 7834997, 8962082

46. RE0569E
   H+ + malonyl-CoA + eicosanoyl-CoA -> CO2 + CoA + 3-oxodocosanoyl-CoA  (extracellular)
   Genes: LOXL2
   Evidence: PMID 10479480

47. RE3241R, EC 2.3.1.16
   H+ + malonyl-CoA + palmitoleoyl-CoA -> CO2 + CoA + 3-Oxo-Cis-9-Octadecenoyl Coenzyme A  (endoplasmic reticulum)
   Genes: ELOVL5 or ELOVL1 or ELOVL6 or ELOVL2
   Evidence: PMID 10970790

48. RE3242R, EC 4.2.1.17
   H+ + NADPH + 3-Oxo-Cis-9-Octadecenoyl Coenzyme A <-> NADP+ + 3(S)-Hydroxy-Cis-9-Octadecenoyl Coenzyme A  (endoplasmic reticulum)
   Genes: ELOVL1
   Evidence: PMID 10970790

49. RE3243R, EC 4.2.1.17
   3(S)-Hydroxy-Cis-9-Octadecenoyl Coenzyme A <-> H2O + Trans,Cis-2,9-Octadecadienoyl Coenzyme A  (endoplasmic reticulum)
   Genes: ELOVL1
   Evidence: PMID 10970790, 11567032, 2114179

50. RE3244R
   H+ + NADPH + Trans,Cis-2,9-Octadecadienoyl Coenzyme A <-> NADP+ + oleoyl-CoA  (endoplasmic reticulum)
   Genes: ELOVL1
   Evidence: PMID 10970790

51. RE3224R
   H+ + malonyl-CoA + oleoyl-CoA -> CO2 + CoA + 3-oxo-11-cis-eicosenoyl-CoA  (endoplasmic reticulum)
   Genes: ELOVL5 or ELOVL1 or ELOVL6 or ELOVL2
   Evidence: PMID 10970790

52. RE3227R
   H+ + NADPH + 3-oxo-11-cis-eicosenoyl-CoA <-> NADP+ + 3(S)-hydroxy-11-cis-eicosenoyl-CoA  (endoplasmic reticulum)
   Genes: ELOVL1
   Evidence: PMID 10970790

53. RE3228R
   3(S)-hydroxy-11-cis-eicosenoyl-CoA <-> H2O + trans,cis-2,11-eicosadienoyl-CoA  (endoplasmic reticulum)
   Genes: ELOVL1
   Evidence: PMID 10970790

54. RE3229R
   H+ + NADPH + trans,cis-2,11-eicosadienoyl-CoA <-> (11Z)-eicosenoyl-CoA + NADP+  (endoplasmic reticulum)
   Genes: ELOVL1
   Evidence: PMID 10970790

55. RE3225R
   (11Z)-eicosenoyl-CoA + H+ + malonyl-CoA -> CO2 + CoA + 3-oxo-13cis-docosenoyl-CoA  (endoplasmic reticulum)
   Genes: ELOVL5 or ELOVL1 or ELOVL6 or ELOVL2
   Evidence: PMID 10970790

56. RE3230R
   H+ + NADPH + 3-oxo-13cis-docosenoyl-CoA <-> NADP+ + 3(S)-hydroxy-13-cis-docosenoyl-CoA  (endoplasmic reticulum)
   Genes: ELOVL1
   Evidence: PMID 10970790

57. RE3231R
   3(S)-hydroxy-13-cis-docosenoyl-CoA <-> H2O + trans,cis-2,13-docosadienoyl-CoA  (endoplasmic reticulum)
   Genes: ELOVL1
   Evidence: PMID 10970790

58. RE3232R
   H+ + NADPH + trans,cis-2,13-docosadienoyl-CoA <-> (13Z)-docosenoyl-CoA + NADP+  (endoplasmic reticulum)
   Genes: ELOVL1
   Evidence: PMID 10970790

59. RE3226R
   (13Z)-docosenoyl-CoA + H+ + malonyl-CoA -> CO2 + CoA + 3-oxo-cis-15-tetracosaenoyl-CoA  (endoplasmic reticulum)
   Genes: ELOVL5 or ELOVL1 or ELOVL6 or ELOVL2
   Evidence: PMID 10970790

60. RE3234R, EC 1.1.1.35
   H+ + NADPH + 3-oxo-cis-15-tetracosaenoyl-CoA <-> NADP+ + 3(S)-hydroxy-cis-15-tetracosaenoyl-CoA  (endoplasmic reticulum)
   Genes: ELOVL1
   Evidence: PMID 10970790

61. RE3235R, EC 1.1.1.35
   3(S)-hydroxy-cis-15-tetracosaenoyl-CoA <-> H2O + trans,cis-2,15-tetracosadienoyl-CoA  (endoplasmic reticulum)
   Genes: ELOVL1
   Evidence: PMID 10970790

62. RE3236R
   H+ + NADPH + trans,cis-2,15-tetracosadienoyl-CoA <-> (15Z)-tetracosenoyl-CoA + NADP+  (endoplasmic reticulum)
   Genes: ELOVL1
   Evidence: PMID 10970790

Subsystem: Fatty acid biosynthesis